One subsystem of AGORA2 Escherichia coli KTE219, a genome-scale metabolic model of Escherichia coli KTE219, version 2.01: 1133 reactions (part 4 of 6).

reaction | equation | compartment | EC | gene rule | PMID
glycolate diffusion extracellular to periplasm | glycolate [extracellular space] <=> glycolate [periplasm] | several | - | - | -
glycolate transport via proton symport, reversible, periplasmatic | glycolate [periplasm] + proton [periplasm] <=> glycolate [cytosol] + proton [cytosol] | several | - | - | -
Gly-Cys diffusion extracellular to periplasm | Gly-Cys [extracellular space] <=> Gly-Cys [periplasm] | several | - | - | -
Gly-Cys ABC transporter, periplasmatic | ATP [cytosol] + Gly-Cys [periplasm] + Water [cytosol] => ADP [cytosol] + Gly-Cys [cytosol] + proton [cytosol] + hydrogenphosphate [cytosol] | several | - | - | -
Glycerol diffusion extracellular to periplasm | Glycerol [extracellular space] <=> Glycerol [periplasm] | several | - | - | -
Glycerol Transport via Channel, periplasmatic | Glycerol [cytosol] <=> Glycerol [periplasm] | several | - | - | -
Glycyl-L-glutamine diffusion extracellular to periplasm | Glycyl-L-glutamine [extracellular space] <=> Glycyl-L-glutamine [periplasm] | several | - | - | -
Glycyl-L-glutamine transport via ABC system, periplasmatic | ATP [cytosol] + Glycyl-L-glutamine [periplasm] + Water [cytosol] => ADP [cytosol] + Glycyl-L-glutamine [cytosol] + proton [cytosol] + hydrogenphosphate [cytosol] | several | - | - | -
Glycyl-L-glutamate diffusion extracellular to periplasm | Glycyl-L-glutamate [extracellular space] <=> Glycyl-L-glutamate [periplasm] | several | - | - | -
Glycyl-L-glutamate transport via ABC system, periplasmatic | ATP [cytosol] + Glycyl-L-glutamate [periplasm] + Water [cytosol] => ADP [cytosol] + Glycyl-L-glutamate [cytosol] + proton [cytosol] + hydrogenphosphate [cytosol] | several | - | - | -
Glycylleucine diffusion extracellular to periplasm | Glycylleucine [extracellular space] <=> Glycylleucine [periplasm] | several | - | - | -
Transport of Glycylleucine by the Apical Pept1 Amino Acid Transporters, periplasmatic | Glycylleucine [periplasm] + proton [periplasm] => Glycylleucine [cytosol] + proton [cytosol] | several | - | - | -
Glycyl-L-methionine diffusion extracellular to periplasm | Glycyl-L-methionine [extracellular space] <=> Glycyl-L-methionine [periplasm] | several | - | - | -
Glycyl-L-methionine transport via ABC system, periplasmatic | ATP [cytosol] + Glycyl-L-methionine [periplasm] + Water [cytosol] => ADP [cytosol] + Glycyl-L-methionine [cytosol] + proton [cytosol] + hydrogenphosphate [cytosol] | several | - | - | -
Glycylphenylalanine diffusion extracellular to periplasm | Glycylphenylalanine [extracellular space] <=> Glycylphenylalanine [periplasm] | several | - | - | -
Glycyl-L-phenylalanine transport via ABC system, periplasmatic | ATP [cytosol] + Glycylphenylalanine [periplasm] + Water [cytosol] => ADP [cytosol] + Glycylphenylalanine [cytosol] + proton [cytosol] + hydrogenphosphate [cytosol] | several | - | - | -
Glycylproline diffusion extracellular to periplasm | Glycylproline [extracellular space] <=> Glycylproline [periplasm] | several | - | - | -
Glycyl-L-proline transport via ABC system, periplasmatic | ATP [cytosol] + Glycylproline [periplasm] + Water [cytosol] => ADP [cytosol] + Glycylproline [cytosol] + proton [cytosol] + hydrogenphosphate [cytosol] | several | - | - | -
Glycyl-L-tyrosine diffusion extracellular to periplasm | Glycyl-L-tyrosine [extracellular space] <=> Glycyl-L-tyrosine [periplasm] | several | - | - | -
Glycyl-L-tyrosine transport via ABC system, periplasmatic | ATP [cytosol] + Glycyl-L-tyrosine [periplasm] + Water [cytosol] => ADP [cytosol] + Glycyl-L-tyrosine [cytosol] + proton [cytosol] + hydrogenphosphate [cytosol] | several | - | - | -
Glycine diffusion extracellular to periplasm | Glycine [extracellular space] <=> Glycine [periplasm] | several | - | - | -
Glycine Reversible Transport via Proton Symport, periplasmatic | Glycine [periplasm] + proton [periplasm] <=> Glycine [cytosol] + proton [cytosol] | several | - | - | -
Gemfibrozil 1-O-Beta-Glucuronide diffusion extracellular to periplasm | Gemfibrozil 1-O-Beta-Glucuronide [extracellular space] <=> Gemfibrozil 1-O-Beta-Glucuronide [periplasm] | several | - | - | -
Glucuronate transport in via proton symport Gemfibrozil 1-O-Beta-Glucuronide, periplasmatic | Gemfibrozil 1-O-Beta-Glucuronide [periplasm] + proton [periplasm] => Gemfibrozil 1-O-Beta-Glucuronide [cytosol] + proton [cytosol] | several | - | - | -
M3 Glucuronide diffusion extracellular to periplasm | M3 Glucuronide [extracellular space] <=> M3 Glucuronide [periplasm] | several | - | - | -
Glucuronate transport in via proton symport M3 Glucuronide, periplasmatic | M3 Glucuronide [periplasm] + proton [periplasm] => M3 Glucuronide [cytosol] + proton [cytosol] | several | - | - | -
beta-glucuronidase reaction product export Gemfibrozil M3 (Benzoic Acid Metabolite), periplasmatic | Gemfibrozil M3 (Benzoic Acid Metabolite) [cytosol] => Gemfibrozil M3 (Benzoic Acid Metabolite) [periplasm] | several | - | - | -
Gemfibrozil M3 (Benzoic Acid Metabolite) diffusion extracellular to periplasm | Gemfibrozil M3 (Benzoic Acid Metabolite) [extracellular space] <=> Gemfibrozil M3 (Benzoic Acid Metabolite) [periplasm] | several | - | - | -
M2 Glucuronide diffusion extracellular to periplasm | M2 Glucuronide [extracellular space] <=> M2 Glucuronide [periplasm] | several | - | - | -
Glucuronate transport in via proton symport M2 Glucuronide, periplasmatic | M2 Glucuronide [periplasm] + proton [periplasm] => M2 Glucuronide [cytosol] + proton [cytosol] | several | - | - | -
beta-glucuronidase reaction product export Gemfibrozil M2 (Benzyl Alcohol Metabolite), periplasmatic | Gemfibrozil M2 (Benzyl Alcohol Metabolite) [cytosol] => Gemfibrozil M2 (Benzyl Alcohol Metabolite) [periplasm] | several | - | - | -
Gemfibrozil M2 (Benzyl Alcohol Metabolite) diffusion extracellular to periplasm | Gemfibrozil M2 (Benzyl Alcohol Metabolite) [extracellular space] <=> Gemfibrozil M2 (Benzyl Alcohol Metabolite) [periplasm] | several | - | - | -
M1 Glucuronide diffusion extracellular to periplasm | M1 Glucuronide [extracellular space] <=> M1 Glucuronide [periplasm] | several | - | - | -
Glucuronate transport in via proton symport M1 Glucuronide, periplasmatic | M1 Glucuronide [periplasm] + proton [periplasm] => M1 Glucuronide [cytosol] + proton [cytosol] | several | - | - | -
beta-glucuronidase reaction product export Gemfibrozil M1 (4-Ring Hydroxylated Metabolite), periplasmatic | Gemfibrozil M1 (4-Ring Hydroxylated Metabolite) [cytosol] => Gemfibrozil M1 (4-Ring Hydroxylated Metabolite) [periplasm] | several | - | - | -
Gemfibrozil M1 (4-Ring Hydroxylated Metabolite) diffusion extracellular to periplasm | Gemfibrozil M1 (4-Ring Hydroxylated Metabolite) [extracellular space] <=> Gemfibrozil M1 (4-Ring Hydroxylated Metabolite) [periplasm] | several | - | - | -
beta-glucuronidase reaction product export Gemfibrozil, periplasmatic | Gemfibrozil [cytosol] => Gemfibrozil [periplasm] | several | - | - | -
Gemfibrozil diffusion extracellular to periplasm | Gemfibrozil [extracellular space] <=> Gemfibrozil [periplasm] | several | - | - | -
Guanosine diffusion extracellular to periplasm | Guanosine [extracellular space] <=> Guanosine [periplasm] | several | - | - | -
Guanosine Transport in via Proton Symport Reversible, periplasmatic | Guanosine [periplasm] + proton [periplasm] <=> Guanosine [cytosol] + proton [cytosol] | several | - | - | -
glucuronide-thiomethyl-acetaminophen conjugate diffusion extracellular to periplasm | glucuronide-thiomethyl-acetaminophen conjugate [extracellular space] <=> glucuronide-thiomethyl-acetaminophen conjugate [periplasm] | several | - | - | -
Glucuronate transport in via proton symport glucuronide-thiomethyl-acetaminophen conjugate, periplasmatic | glucuronide-thiomethyl-acetaminophen conjugate [periplasm] + proton [periplasm] => glucuronide-thiomethyl-acetaminophen conjugate [cytosol] + proton [cytosol] | several | - | - | -
Water diffusion extracellular to periplasm | Water [extracellular space] <=> Water [periplasm] | several | - | - | -
H2O Transport via Diffusion, periplasmatic | Water [periplasm] <=> Water [cytosol] | several | - | - | -
hydrogen transport, periplasmatic | Hydrogen [cytosol] <=> Hydrogen [periplasm] | several | - | - | -
Hydrogen diffusion extracellular to periplasm | Hydrogen [extracellular space] <=> Hydrogen [periplasm] | several | - | - | -
Hexadecanoate (n-C16:0) diffusion extracellular to periplasm | Hexadecanoate (n-C16:0) [extracellular space] <=> Hexadecanoate (n-C16:0) [periplasm] | several | - | - | -
Hexadecanoate transport via proton symport, periplasmatic | proton [periplasm] + Hexadecanoate (n-C16:0) [periplasm] => proton [cytosol] + Hexadecanoate (n-C16:0) [cytosol] | several | - | - | -
hexanesulfonate diffusion extracellular to periplasm | hexanesulfonate [extracellular space] <=> hexanesulfonate [periplasm] | several | - | - | -
hexanesulfonate transport via ABC system, periplasmatic | ATP [cytosol] + Water [cytosol] + hexanesulfonate [periplasm] => ADP [cytosol] + proton [cytosol] + hexanesulfonate [cytosol] + hydrogenphosphate [cytosol] | several | - | - | -
Mercury (Hg+2) ABC transporter, periplasmatic | ATP [cytosol] + Water [cytosol] + Hg2+ [cytosol] => ADP [cytosol] + proton [cytosol] + Hg2+ [periplasm] + hydrogenphosphate [cytosol] | several | - | - | -
Hg2+ diffusion extracellular to periplasm | Hg2+ [extracellular space] <=> Hg2+ [periplasm] | several | - | - | -
L-histidine diffusion extracellular to periplasm | L-histidine [extracellular space] <=> L-histidine [periplasm] | several | - | - | -
Transport of L-Histidine by Y+ Transporter, periplasmatic | L-histidine [cytosol] <=> L-histidine [periplasm] | several | - | - | -
L-histidine transport via ABC system, periplasmatic | ATP [cytosol] + Water [cytosol] + L-histidine [periplasm] => ADP [cytosol] + proton [cytosol] + L-histidine [cytosol] + hydrogenphosphate [cytosol] | several | 3.6.3.21 | - | -
L histidine transport in via proton symport, periplasmatic | proton [periplasm] + L-histidine [periplasm] => proton [cytosol] + L-histidine [cytosol] | several | - | - | -
Hesperetin 3,7-Diglucuronide diffusion extracellular to periplasm | Hesperetin 3,7-Diglucuronide [extracellular space] <=> Hesperetin 3,7-Diglucuronide [periplasm] | several | - | - | -
Glucuronate transport in via proton symport Hesperetin 3 7-Diglucuronide, periplasmatic | proton [periplasm] + Hesperetin 3,7-Diglucuronide [periplasm] => proton [cytosol] + Hesperetin 3,7-Diglucuronide [cytosol] | several | - | - | -
Hesperetin 3-O-Glucuronide 7-Sulfate diffusion extracellular to periplasm | Hesperetin 3-O-Glucuronide 7-Sulfate [extracellular space] <=> Hesperetin 3-O-Glucuronide 7-Sulfate [periplasm] | several | - | - | -
Glucuronate transport in via proton symport Hesperetin 3-O-Glucuronide 7-Sulfate, periplasmatic | proton [periplasm] + Hesperetin 3-O-Glucuronide 7-Sulfate [periplasm] => proton [cytosol] + Hesperetin 3-O-Glucuronide 7-Sulfate [cytosol] | several | - | - | -
Hesperetin 3-O-Glucuronide (Aglycone Of Hesperidin) diffusion extracellular to periplasm | Hesperetin 3-O-Glucuronide (Aglycone Of Hesperidin) [extracellular space] <=> Hesperetin 3-O-Glucuronide (Aglycone Of Hesperidin) [periplasm] | several | - | - | -
Glucuronate transport in via proton symport Hesperetin 3-O-Glucuronide (Aglycone Of Hesperidin), periplasmatic | proton [periplasm] + Hesperetin 3-O-Glucuronide (Aglycone Of Hesperidin) [periplasm] => proton [cytosol] + Hesperetin 3-O-Glucuronide (Aglycone Of Hesperidin) [cytosol] | several | - | - | -
beta-glucuronidase reaction product export Hesperetin 3-O-Glucuronide (Aglycone Of Hesperidin), periplasmatic | Hesperetin 3-O-Glucuronide (Aglycone Of Hesperidin) [cytosol] => Hesperetin 3-O-Glucuronide (Aglycone Of Hesperidin) [periplasm] | several | - | - | -
beta-glucuronidase reaction product export Hesperetin 3-O-Sulfate, periplasmatic | Hesperetin 3-O-Sulfate [cytosol] => Hesperetin 3-O-Sulfate [periplasm] | several | - | - | -
Hesperetin 3-O-Sulfate diffusion extracellular to periplasm | Hesperetin 3-O-Sulfate [extracellular space] <=> Hesperetin 3-O-Sulfate [periplasm] | several | - | - | -
Hesperetin 7-O-Glucuronide 3-Sulfate diffusion extracellular to periplasm | Hesperetin 7-O-Glucuronide 3-Sulfate [extracellular space] <=> Hesperetin 7-O-Glucuronide 3-Sulfate [periplasm] | several | - | - | -
Glucuronate transport in via proton symport Hesperetin 7-O-Glucuronide 3-Sulfate, periplasmatic | proton [periplasm] + Hesperetin 7-O-Glucuronide 3-Sulfate [periplasm] => proton [cytosol] + Hesperetin 7-O-Glucuronide 3-Sulfate [cytosol] | several | - | - | -
Hesperetin 7-O-Glucuronide (Aglycone Of Hesperidin) diffusion extracellular to periplasm | Hesperetin 7-O-Glucuronide (Aglycone Of Hesperidin) [extracellular space] <=> Hesperetin 7-O-Glucuronide (Aglycone Of Hesperidin) [periplasm] | several | - | - | -
Glucuronate transport in via proton symport Hesperetin 7-O-Glucuronide (Aglycone Of Hesperidin), periplasmatic | proton [periplasm] + Hesperetin 7-O-Glucuronide (Aglycone Of Hesperidin) [periplasm] => proton [cytosol] + Hesperetin 7-O-Glucuronide (Aglycone Of Hesperidin) [cytosol] | several | - | - | -
beta-glucuronidase reaction product export Hesperetin 7-O-Glucuronide (Aglycone Of Hesperidin), periplasmatic | Hesperetin 7-O-Glucuronide (Aglycone Of Hesperidin) [cytosol] => Hesperetin 7-O-Glucuronide (Aglycone Of Hesperidin) [periplasm] | several | - | - | -
beta-glucuronidase reaction product export Hesperetin 7-O-Sulfate, periplasmatic | Hesperetin 7-O-Sulfate [cytosol] => Hesperetin 7-O-Sulfate [periplasm] | several | - | - | -
Hesperetin 7-O-Sulfate diffusion extracellular to periplasm | Hesperetin 7-O-Sulfate [extracellular space] <=> Hesperetin 7-O-Sulfate [periplasm] | several | - | - | -
beta-glucuronidase reaction product export Hesperetin, periplasmatic | Hesperetin [cytosol] => Hesperetin [periplasm] | several | - | - | -
Hesperetin diffusion extracellular to periplasm | Hesperetin [extracellular space] <=> Hesperetin [periplasm] | several | - | - | -
Hypoxanthine diffusion extracellular to periplasm | Hypoxanthine [extracellular space] <=> Hypoxanthine [periplasm] | several | - | - | -
Hypoxanthine transport irreversible, periplasmatic | Hypoxanthine [periplasm] => Hypoxanthine [cytosol] | several | - | - | -
proton diffusion extracellular to periplasm | proton [extracellular space] <=> proton [periplasm] | several | - | - | -
ibuprofen acyl glucuronide diffusion extracellular to periplasm | ibuprofen acyl glucuronide [extracellular space] <=> ibuprofen acyl glucuronide [periplasm] | several | - | - | -
Glucuronate transport in via proton symport ibuprofen acyl glucuronide, periplasmatic | proton [periplasm] + ibuprofen acyl glucuronide [periplasm] => proton [cytosol] + ibuprofen acyl glucuronide [cytosol] | several | - | - | -
beta-glucuronidase reaction product export ibuprofen-S, periplasmatic | ibuprofen-S [cytosol] => ibuprofen-S [periplasm] | several | - | - | -
ibuprofen-S diffusion extracellular to periplasm | ibuprofen-S [extracellular space] <=> ibuprofen-S [periplasm] | several | - | - | -
L-Idonate diffusion extracellular to periplasm | L-Idonate [extracellular space] <=> L-Idonate [periplasm] | several | - | - | -
L-idonate transport via proton symport, reversible, periplasmatic | proton [periplasm] + L-Idonate [periplasm] <=> proton [cytosol] + L-Idonate [cytosol] | several | 3.6.3 | - | -
L-isoleucine diffusion extracellular to periplasm | L-isoleucine [extracellular space] <=> L-isoleucine [periplasm] | several | - | - | -
L-isoleucine transport via ABC system, periplasmatic | ATP [cytosol] + Water [cytosol] + L-isoleucine [periplasm] => ADP [cytosol] + proton [cytosol] + L-isoleucine [cytosol] + hydrogenphosphate [cytosol] | several | - | - | -
L-isoleucine reversible transport via proton symport, periplasmatic | proton [periplasm] + L-isoleucine [periplasm] <=> proton [cytosol] + L-isoleucine [cytosol] | several | - | - | -
Transport of L-Isoleucine  via Sodium Symport, periplasmatic | L-isoleucine [periplasm] + Sodium [periplasm] => L-isoleucine [cytosol] + Sodium [cytosol] | several | - | - | -
Indomethacin Glucuronide diffusion extracellular to periplasm | Indomethacin Glucuronide [extracellular space] <=> Indomethacin Glucuronide [periplasm] | several | - | - | -
Glucuronate transport in via proton symport Indomethacin Glucuronide, periplasmatic | proton [periplasm] + Indomethacin Glucuronide [periplasm] => proton [cytosol] + Indomethacin Glucuronide [cytosol] | several | - | - | -
beta-glucuronidase reaction product export Indomethacin, periplasmatic | Indomethacin [cytosol] => Indomethacin [periplasm] | several | - | - | -
Indomethacin diffusion extracellular to periplasm | Indomethacin [extracellular space] <=> Indomethacin [periplasm] | several | - | - | -
indole-3-acetate diffusion extracellular to periplasm | indole-3-acetate [extracellular space] <=> indole-3-acetate [periplasm] | several | - | - | -
Indole-3-acetate transport in via proton symport reversible, periplasmatic | proton [periplasm] + indole-3-acetate [periplasm] <=> proton [cytosol] + indole-3-acetate [cytosol] | several | - | - | -
Indole diffusion extracellular to periplasm | Indole [extracellular space] <=> Indole [periplasm] | several | - | - | -
Indole transport via proton symport, reversible, periplasmatic | proton [periplasm] + Indole [periplasm] <=> proton [cytosol] + Indole [cytosol] | several | - | - | -
Inosine diffusion extracellular to periplasm | Inosine [extracellular space] <=> Inosine [periplasm] | several | - | - | -
Inosine Transport in via Proton Symport, Reversible, periplasmatic | proton [periplasm] + Inosine [periplasm] <=> proton [cytosol] + Inosine [cytosol] | several | - | - | -
Indanyl Glucuronide M1 diffusion extracellular to periplasm | Indanyl Glucuronide M1 [extracellular space] <=> Indanyl Glucuronide M1 [periplasm] | several | - | - | -
Glucuronate transport in via proton symport Indanyl Glucuronide M1, periplasmatic | proton [periplasm] + Indanyl Glucuronide M1 [periplasm] => proton [cytosol] + Indanyl Glucuronide M1 [cytosol] | several | - | - | -
beta-glucuronidase reaction product export Indinavir, periplasmatic | Indinavir [cytosol] => Indinavir [periplasm] | several | - | - | -
Indinavir diffusion extracellular to periplasm | Indinavir [extracellular space] <=> Indinavir [periplasm] | several | - | - | -
Isethionic acid diffusion extracellular to periplasm | Isethionic acid [extracellular space] <=> Isethionic acid [periplasm] | several | - | - | -
isethionate transport via ABC system, periplasmatic | ATP [cytosol] + Water [cytosol] + Isethionic acid [periplasm] => ADP [cytosol] + proton [cytosol] + Isethionic acid [cytosol] + hydrogenphosphate [cytosol] | several | - | - | -
Isoniazid diffusion extracellular to periplasm | Isoniazid [extracellular space] <=> Isoniazid [periplasm] | several | - | - | -
Isoniazid permease, periplasmatic | Isoniazid [periplasm] <=> Isoniazid [cytosol] | several | - | - | -
Isosorbide 5-Mononitrate 2-Beta-D-Glucuronide diffusion extracellular to periplasm | Isosorbide 5-Mononitrate 2-Beta-D-Glucuronide [extracellular space] <=> Isosorbide 5-Mononitrate 2-Beta-D-Glucuronide [periplasm] | several | - | - | -
Glucuronate transport in via proton symport Isosorbide 5-Mononitrate 2-Beta-D-Glucuronide, periplasmatic | proton [periplasm] + Isosorbide 5-Mononitrate 2-Beta-D-Glucuronide [periplasm] => proton [cytosol] + Isosorbide 5-Mononitrate 2-Beta-D-Glucuronide [cytosol] | several | - | - | -
beta-glucuronidase reaction product export Isosorbide 5-Mononitrate, periplasmatic | Isosorbide 5-Mononitrate [cytosol] => Isosorbide 5-Mononitrate [periplasm] | several | - | - | -
Isosorbide 5-Mononitrate  diffusion extracellular to periplasm | Isosorbide 5-Mononitrate [extracellular space] <=> Isosorbide 5-Mononitrate [periplasm] | several | - | - | -
Ketoprofen Glucuronide diffusion extracellular to periplasm | Ketoprofen Glucuronide [extracellular space] <=> Ketoprofen Glucuronide [periplasm] | several | - | - | -
Glucuronate transport in via proton symport Ketoprofen Glucuronide, periplasmatic | proton [periplasm] + Ketoprofen Glucuronide [periplasm] => proton [cytosol] + Ketoprofen Glucuronide [cytosol] | several | - | - | -
beta-glucuronidase reaction product export Ketoprofen (2-(3-Benzoylphenyl)Propionic Acid), periplasmatic | Ketoprofen (2-(3-Benzoylphenyl)Propionic Acid) [cytosol] => Ketoprofen (2-(3-Benzoylphenyl)Propionic Acid) [periplasm] | several | - | - | -
Ketoprofen (2-(3-Benzoylphenyl)Propionic Acid) diffusion extracellular to periplasm | Ketoprofen (2-(3-Benzoylphenyl)Propionic Acid) [extracellular space] <=> Ketoprofen (2-(3-Benzoylphenyl)Propionic Acid) [periplasm] | several | - | - | -
potassium diffusion extracellular to periplasm | potassium [extracellular space] <=> potassium [periplasm] | several | - | - | -
potassium transport via uniport reversible (facilitated diffusion), periplasmatic | potassium [periplasm] <=> potassium [cytosol] | several | - | - | -
potassium proton antiporter irreversible, periplasmatic | proton [periplasm] + potassium [cytosol] => proton [cytosol] + potassium [periplasm] | several | - | - | -
Lactulose diffusion extracellular to periplasm | Lactulose [extracellular space] <=> Lactulose [periplasm] | several | - | - | -
Lactulose transport via proton symport, periplasmatic | proton [periplasm] + Lactulose [periplasm] <=> proton [cytosol] + Lactulose [cytosol] | several | - | - | -
D-lactate diffusion extracellular to periplasm | D-lactate [extracellular space] <=> D-lactate [periplasm] | several | - | - | -
D-Lactate Transport via Proton Symport, periplasmatic | proton [periplasm] + D-lactate [periplasm] <=> proton [cytosol] + D-lactate [cytosol] | several | - | - | -
L-lactate diffusion extracellular to periplasm | L-lactate [extracellular space] <=> L-lactate [periplasm] | several | - | - | -
L-Lactate Reversible Transport via Proton Symport, periplasmatic | proton [periplasm] + L-lactate [periplasm] <=> proton [cytosol] + L-lactate [cytosol] | several | - | - | -
Lactose diffusion extracellular to periplasm | Lactose [extracellular space] <=> Lactose [periplasm] | several | - | - | -
lactose transport via ABC system (import), periplasmatic | ATP [cytosol] + Water [cytosol] + Lactose [periplasm] => ADP [cytosol] + proton [cytosol] + Lactose [cytosol] + hydrogenphosphate [cytosol] | several | - | - | -
L-cysteate(1-) diffusion extracellular to periplasm | L-cysteate(1-) [extracellular space] <=> L-cysteate(1-) [periplasm] | several | - | - | -
L-cysteate transport via ABC system, periplasmatic | L-cysteate(1-) [periplasm] + ATP [cytosol] + Water [cytosol] => L-cysteate(1-) [cytosol] + ADP [cytosol] + proton [cytosol] + hydrogenphosphate [cytosol] | several | - | - | -
L-leucine diffusion extracellular to periplasm | L-leucine [extracellular space] <=> L-leucine [periplasm] | several | - | - | -
L-leucine transport via ABC system, periplasmatic | ATP [cytosol] + Water [cytosol] + L-leucine [periplasm] => ADP [cytosol] + proton [cytosol] + L-leucine [cytosol] + hydrogenphosphate [cytosol] | several | - | - | -
L-leucine reversible transport via proton symport, periplasmatic | proton [periplasm] + L-leucine [periplasm] <=> proton [cytosol] + L-leucine [cytosol] | several | - | - | -
Transport of L-Leucine via Sodium Symport, periplasmatic | L-leucine [periplasm] + Sodium [periplasm] => L-leucine [cytosol] + Sodium [cytosol] | several | - | - | -
beta-glucuronidase reaction product export Losartan-E3174/ losartan-M6, periplasmatic | Losartan-E3174/ losartan-M6 [cytosol] => Losartan-E3174/ losartan-M6 [periplasm] | several | - | - | -
Losartan-E3174/ losartan-M6 diffusion extracellular to periplasm | Losartan-E3174/ losartan-M6 [extracellular space] <=> Losartan-E3174/ losartan-M6 [periplasm] | several | - | - | -
Losartan-N1-glucuronide diffusion extracellular to periplasm | Losartan-N1-glucuronide [extracellular space] <=> Losartan-N1-glucuronide [periplasm] | several | - | - | -
Glucuronate transport in via proton symport Losartan-N1-glucuronide, periplasmatic | proton [periplasm] + Losartan-N1-glucuronide [periplasm] => proton [cytosol] + Losartan-N1-glucuronide [cytosol] | several | - | - | -
Losartan-M4 (glucuronide derivative) diffusion extracellular to periplasm | Losartan-M4 (glucuronide derivative) [extracellular space] <=> Losartan-M4 (glucuronide derivative) [periplasm] | several | - | - | -
Glucuronate transport in via proton symport Losartan-M4 (glucuronide derivative), periplasmatic | proton [periplasm] + Losartan-M4 (glucuronide derivative) [periplasm] => proton [cytosol] + Losartan-M4 (glucuronide derivative) [cytosol] | several | - | - | -
Losartan-N2-glucuronide / Losartan-M7 diffusion extracellular to periplasm | Losartan-N2-glucuronide / Losartan-M7 [extracellular space] <=> Losartan-N2-glucuronide / Losartan-M7 [periplasm] | several | - | - | -
Glucuronate transport in via proton symport Losartan-N2-glucuronide / Losartan-M7, periplasmatic | proton [periplasm] + Losartan-N2-glucuronide / Losartan-M7 [periplasm] => proton [cytosol] + Losartan-N2-glucuronide / Losartan-M7 [cytosol] | several | - | - | -
beta-glucuronidase reaction product export Losartan, periplasmatic | Losartan [cytosol] => Losartan [periplasm] | several | - | - | -
Losartan diffusion extracellular to periplasm | Losartan [extracellular space] <=> Losartan [periplasm] | several | - | - | -
Glycodeoxycholic Acid diffusion extracellular to periplasm | Glycodeoxycholic Acid [extracellular space] <=> Glycodeoxycholic Acid [periplasm] | several | - | - | -
Maltohexaose diffusion extracellular to periplasm | Maltohexaose [extracellular space] <=> Maltohexaose [periplasm] | several | - | - | -
maltohexaose transport via ABC system, periplasmatic | ATP [cytosol] + Water [cytosol] + Maltohexaose [periplasm] => ADP [cytosol] + proton [cytosol] + Maltohexaose [cytosol] + hydrogenphosphate [cytosol] | several | - | - | -
maltotriose diffusion extracellular to periplasm | maltotriose [extracellular space] <=> maltotriose [periplasm] | several | - | - | -
Maltotriose transport via ABC system, periplasmatic | ATP [cytosol] + Water [cytosol] + maltotriose [periplasm] => ADP [cytosol] + proton [cytosol] + maltotriose [cytosol] + hydrogenphosphate [cytosol] | several | 3.6.3 | - | -
Maltose diffusion extracellular to periplasm | Maltose [extracellular space] <=> Maltose [periplasm] | several | - | - | -
maltose transport via ABC system, periplasmatic | ATP [cytosol] + Water [cytosol] + Maltose [periplasm] => ADP [cytosol] + proton [cytosol] + Maltose [cytosol] + hydrogenphosphate [cytosol] | several | 3.6.3.19 | - | -
maltose transport via PEP:Pyr PTS, periplasmatic | Maltose [periplasm] + Phosphoenolpyruvate [cytosol] => Maltose 6-phosphate [cytosol] + Pyruvate [cytosol] | several | - | - | -
(S)-malate(2-) diffusion extracellular to periplasm | L-malate [extracellular space] <=> L-malate [periplasm] | several | - | - | -
Malate transport via proton symport (2 H), periplasmatic | 2 proton [periplasm] + L-malate [periplasm] => 2 proton [cytosol] + L-malate [cytosol] | several | - | - | -
L-malate reversible transport via proton symport, periplasmatic | proton [periplasm] + L-malate [periplasm] <=> proton [cytosol] + L-malate [cytosol] | several | - | - | -
D-Mannose 6-phosphate diffusion extracellular to periplasm | D-Mannose 6-phosphate [extracellular space] <=> D-Mannose 6-phosphate [periplasm] | several | - | - | -
Mannose-6-phosphate transport via phosphate antiport, periplasmatic | D-Mannose 6-phosphate [periplasm] + 2 hydrogenphosphate [cytosol] => D-Mannose 6-phosphate [cytosol] + 2 hydrogenphosphate [periplasm] | several | - | - | -
mannotriose (beta-1,4) diffusion extracellular to periplasm | mannotriose (beta-1,4) [extracellular space] <=> mannotriose (beta-1,4) [periplasm] | several | - | - | -
mannotriose transport via ABC transporter, periplasmatic | ATP [cytosol] + Water [cytosol] + mannotriose (beta-1,4) [periplasm] => ADP [cytosol] + proton [cytosol] + mannotriose (beta-1,4) [cytosol] + hydrogenphosphate [cytosol] | several | - | - | -
D-Mannose diffusion extracellular to periplasm | D-Mannose [extracellular space] <=> D-Mannose [periplasm] | several | - | - | -
mannose transport via ABC transporter, periplasmatic | ATP [cytosol] + Water [cytosol] + D-Mannose [periplasm] => ADP [cytosol] + proton [cytosol] + D-Mannose [cytosol] + hydrogenphosphate [cytosol] | several | - | - | -
D-mannose transport via PEP:Pyr PTS, periplasmatic | D-Mannose [periplasm] + Phosphoenolpyruvate [cytosol] => D-Mannose 6-phosphate [cytosol] + Pyruvate [cytosol] | several | - | - | -
Midazolam-Glucuronide diffusion extracellular to periplasm | Midazolam-Glucuronide [extracellular space] <=> Midazolam-Glucuronide [periplasm] | several | - | - | -
Glucuronate transport in via proton symport Midazolam-glucuronide, periplasmatic | proton [periplasm] + Midazolam-Glucuronide [periplasm] => proton [cytosol] + Midazolam-Glucuronide [cytosol] | several | - | - | -
Midazolam Glucuronide diffusion extracellular to periplasm | Midazolam Glucuronide [extracellular space] <=> Midazolam Glucuronide [periplasm] | several | - | - | -
Glucuronate transport in via proton symport Midazolam Glucuronide, periplasmatic | proton [periplasm] + Midazolam Glucuronide [periplasm] => proton [cytosol] + Midazolam Glucuronide [cytosol] | several | - | - | -
beta-glucuronidase reaction product export Midazolam, periplasmatic | Midazolam [cytosol] => Midazolam [periplasm] | several | - | - | -
Midazolam diffusion extracellular to periplasm | Midazolam [extracellular space] <=> Midazolam [periplasm] | several | - | - | -
methanol diffusion extracellular to periplasm | methanol [extracellular space] <=> methanol [periplasm] | several | - | - | -
Methanol Diffusion, periplasmatic | methanol [periplasm] <=> methanol [cytosol] | several | - | - | -
L-methionyl-L-alanine diffusion extracellular to periplasm | L-methionyl-L-alanine [extracellular space] <=> L-methionyl-L-alanine [periplasm] | several | - | - | -
L-methionyl-L-alanine transport via ABC system, periplasmatic | ATP [cytosol] + Water [cytosol] + L-methionyl-L-alanine [periplasm] => ADP [cytosol] + proton [cytosol] + L-methionyl-L-alanine [cytosol] + hydrogenphosphate [cytosol] | several | - | - | -
L-methionine-R-sulfoxide diffusion extracellular to periplasm | L-methionine-R-sulfoxide [extracellular space] <=> L-methionine-R-sulfoxide [periplasm] | several | - | - | -
L-methionine R-oxide transport via ABC system, periplasmatic | ATP [cytosol] + Water [cytosol] + L-methionine-R-sulfoxide [periplasm] => ADP [cytosol] + proton [cytosol] + L-methionine-R-sulfoxide [cytosol] + hydrogenphosphate [cytosol] | several | - | - | -
L-Methionine Sulfoxide diffusion extracellular to periplasm | L-Methionine Sulfoxide [extracellular space] <=> L-Methionine Sulfoxide [periplasm] | several | - | - | -
L-methionine S-oxide transport via ABC system, periplasmatic | ATP [cytosol] + Water [cytosol] + L-Methionine Sulfoxide [periplasm] => ADP [cytosol] + proton [cytosol] + L-Methionine Sulfoxide [cytosol] + hydrogenphosphate [cytosol] | several | - | - | -
D-Methionine diffusion extracellular to periplasm | D-Methionine [extracellular space] <=> D-Methionine [periplasm] | several | - | - | -
D-methionine transport via ABC system, periplasmatic | ATP [cytosol] + Water [cytosol] + D-Methionine [periplasm] => ADP [cytosol] + proton [cytosol] + D-Methionine [cytosol] + hydrogenphosphate [cytosol] | several | - | - | -
L-methionine diffusion extracellular to periplasm | L-methionine [extracellular space] <=> L-methionine [periplasm] | several | - | - | -
L-methionine transport via ABC system, periplasmatic | ATP [cytosol] + Water [cytosol] + L-methionine [periplasm] => ADP [cytosol] + proton [cytosol] + L-methionine [cytosol] + hydrogenphosphate [cytosol] | several | - | - | -
magnesium diffusion extracellular to periplasm | magnesium [extracellular space] <=> magnesium [periplasm] | several | - | - | -
magnesium transport via ABC system, periplasmatic | ATP [cytosol] + Water [cytosol] + magnesium [periplasm] => ADP [cytosol] + proton [cytosol] + magnesium [cytosol] + hydrogenphosphate [cytosol] | several | - | - | -
magnesium transport in/out via permease (no H+), periplasmatic | magnesium [cytosol] <=> magnesium [periplasm] | several | - | - | -
Misonidazole Glucuronide diffusion extracellular to periplasm | Misonidazole Glucuronide [extracellular space] <=> Misonidazole Glucuronide [periplasm] | several | - | - | -
Glucuronate transport in via proton symport Misonidazole Glucuronide, periplasmatic | proton [periplasm] + Misonidazole Glucuronide [periplasm] => proton [cytosol] + Misonidazole Glucuronide [cytosol] | several | - | - | -
beta-glucuronidase reaction product export Misonidazole, periplasmatic | Misonidazole [cytosol] => Misonidazole [periplasm] | several | - | - | -
Misonidazole diffusion extracellular to periplasm | Misonidazole [extracellular space] <=> Misonidazole [periplasm] | several | - | - | -
Menaquinone Secretion/ Uptake (Menaquinone 8), periplasmatic | Menaquinone 8 [cytosol] <=> Menaquinone 8 [periplasm] | several | - | - | -
Menaquinone 8 diffusion extracellular to periplasm | Menaquinone 8 [extracellular space] <=> Menaquinone 8 [periplasm] | several | - | - | -
Mn2+ diffusion extracellular to periplasm | Mn2+ [extracellular space] <=> Mn2+ [periplasm] | several | - | - | -
manganese transport via ABC system, periplasmatic | ATP [cytosol] + Water [cytosol] + Mn2+ [periplasm] => ADP [cytosol] + proton [cytosol] + Mn2+ [cytosol] + hydrogenphosphate [cytosol] | several | - | - | -
manganese transport in via proton symport, periplasmatic | proton [periplasm] + Mn2+ [periplasm] => proton [cytosol] + Mn2+ [cytosol] | several | - | - | -
D-Mannitol diffusion extracellular to periplasm | D-Mannitol [extracellular space] <=> D-Mannitol [periplasm] | several | - | - | -
mannitol transport via PEP:Pyr PTS, periplasmatic | D-Mannitol [periplasm] + Phosphoenolpyruvate [cytosol] => D-Mannitol 1-phosphate [cytosol] + Pyruvate [cytosol] | several | - | - | -
3-(n-Morpholino)Propanesulfonic Acid diffusion extracellular to periplasm | 3-(n-Morpholino)Propanesulfonic Acid [extracellular space] <=> 3-(n-Morpholino)Propanesulfonic Acid [periplasm] | several | - | - | -

Subsystem: Transport, periplasmatic